# De Novo Triacylglycerol Biosynthesis TG(18:1(11Z)/14:1(9Z)/20:2(11Z,14Z)) (SMP0159417)

Organism: Bos taurus
Category: Metabolite Pathway / Metabolic
Propagated by homology from SMP0033041

## Description
A triglyceride (TG, triacylglycerol, TAG, or triacylglyceride) is an ester derived from glycerol and three fatty acids. Triglycerides are the main constituents of body fat in humans and other animals, as well as vegetable fat. They are also present in the blood to enable the bidirectional transference of adipose fat and blood glucose from the liver, and are a major component of human skin oils. (Wikipedia) De novo biosynthesis of triglycerides is also known as the phosphatidic acid pathway, and it is mainly associated with the liver and adipose tissue. All membrane-localized enzymes are coloured dark green in the image. First, dihydroxyacetone phosphate (or glycerone phosphate) from glycolysis is used by the cytosolic enzyme glycerol-3-phosphate dehydrogenase [NAD(+)] to synthesize sn-glycerol 3-phosphate. Second, the mitochondrial outer membrane enzyme glycerol-3-phosphate acyltransferase esterifies an acyl-group to the sn-1 position of sn-glycerol 3-phosphate to form 1-acyl-sn-glycerol 3-phosphate (lysophosphatidic acid or LPA). The next three steps are localized to the endoplasmic reticulum membrane. The enzyme 1-acyl-sn-glycerol-3-phosphate acyltransferase converts LPA into phosphatidic acid (1,2-diacyl-sn-glycerol 3-phosphate) by esterifying an acyl-group to the sn-2 position of the glycerol backbone. Next, magnesium-dependent phosphatidate phosphatase catalyzes the conversion of phosphatidic acid into diacylglycerol. Last, the enzyme diacylglycerol O-acyltransferase synthesizes triacylglycerol from diacylglycerol and a fatty acyl-CoA.

## Proteins
Glycerol-3-phosphate dehydrogenase [NAD(+)], cytoplasmic (GPD1, Q5EA88)

## Metabolites
cis-Vaccenoyl-CoA; Coenzyme A; DG(18:1(11Z)/14:1(9Z)/0:0); Dihydroxyacetone phosphate; Eicosadienoyl-CoA; Glycerol 3-phosphate; Hydrogen Ion; LysoPA(18:1(11Z)/0:0); Myristoleoyl-CoA; NAD; NADH; PA(18:1(11Z)/14:1(9Z)); Phosphate; TG(18:1(11Z)/14:1(9Z)/20:2(11Z,14Z)); Water

## Reactions among these elements
1. Dihydroxyacetone phosphate + NADH => Glycerol 3-phosphate + NAD; catalysed by Glycerol-3-phosphate dehydrogenase [NAD(+)], cytoplasmic (GPD1)
2. cis-Vaccenoyl-CoA + Glycerol 3-phosphate => Coenzyme A + LysoPA(18:1(11Z)/0:0); catalysed by Glycerol-3-phosphate acyltransferase (GNPAT), glycerol-3-phosphate acyltransferase
3. LysoPA(18:1(11Z)/0:0) + Myristoleoyl-CoA => Coenzyme A + PA(18:1(11Z)/14:1(9Z)); catalysed by 1-Acyl-sn-glycerol-3-phosphate acyltransferase
4. PA(18:1(11Z)/14:1(9Z)) + Water => DG(18:1(11Z)/14:1(9Z)/0:0) + Phosphate; catalysed by Phosphatidate phosphatase
5. DG(18:1(11Z)/14:1(9Z)/0:0) + Eicosadienoyl-CoA => TG(18:1(11Z)/14:1(9Z)/20:2(11Z,14Z)) + Coenzyme A; catalysed by Diacylglycerol O-acyltransferase

## References
PMID 16305752, PMID 16276094, PMID 11860120, PMID 19393038, PMID 11827942, PMID 12077321